One subsystem of EMBL GEMs Erysipelatoclostridium ramosum DSM 1402, a genome-scale metabolic model of Erysipelatoclostridium ramosum DSM 1402: 70 reactions and 48 genes.
The model file names no subsystems; reactions are grouped by the subsystem or pathway that their identifiers have in BiGG, VMH, KEGG or MetaCyc, so a group may be only a fragment of its pathway.

1. Adenylate kinase, EC 2.7.4.3
   AMP + ATP <-> 2 ADP  (cytosol)
   Genes: I6I62_RS15530 [WP_003536847_1]

2. Adentylate kinase (GTP), EC 2.7.4.4
   AMP + GTP <-> ADP + GDP  (cytosol)
   Genes: I6I62_RS15530 [WP_003536847_1]

3. Adenylate cyclase, EC 4.6.1.1
   ATP -> CAMP + Diphosphate  (cytosol)

4. 3',5'-cyclic-nucleotide phosphodiesterase, EC 3.1.4.53
   CAMP + H2O -> AMP + H+  (cytosol)
   Genes: WP_003535828.1 or WP_003536202.1 or WP_050754563.1

5. Adenosine kinase, EC 2.7.1.74
   Adenosine + ATP -> ADP + AMP + H+  (cytosol)
   Genes: I6I62_RS15530 [WP_003536847_1]

6. ADPribose diphosphatase, EC 3.6.1.13
   ADPribose + H2O -> AMP + 2 H+ + Alpha-D-Ribose 5-phosphate  (cytosol)
   Genes: WP_003537997.1 or I6I62_RS06370 [WP_003538097_1]

7. ATP amine hydrolysis (spontaneous), EC 3.5.4.18
   ATP + H+ + H2O -> ITP + Ammonium  (cytosol)
   Genes: none (spontaneous)

8. Adentylate kinase (ITP)
   AMP + ITP <-> ADP + IDP  (cytosol)
   Genes: I6I62_RS15530 [WP_003536847_1]

9. Nucleoside-triphosphatase (ITP), EC 3.6.1.5
   H2O + ITP -> H+ + IDP + Phosphate  (cytosol)
   Genes: rsgA [WP_003538448_1]

10. Nucleoside triphosphate pyrophosphorylase (itp), EC 3.6.1.8
   H2O + ITP -> H+ + IMP + Diphosphate  (cytosol)
   Genes: WP_003536063.1

11. CMP nucleosidase, EC 3.2.2.10
   CMP + H2O -> Cytosine + Alpha-D-Ribose 5-phosphate  (cytosol)

12. Cytidine deaminase, EC 3.5.4.5
   Cytidine + H+ + H2O -> Ammonium + Uridine  (cytosol)
   Genes: cdd [WP_003536389_1]

13. Pyrimidine-nucleoside phosphorylase (uracil), EC 2.4.2.3
   Phosphate + Uridine <-> Alpha-D-Ribose 1-phosphate + Uracil  (cytosol)
   Genes: WP_003536432.1

14. Purine-nucleoside phosphorylase (Adenosine), EC 2.4.2.1
   Adenosine + Phosphate <-> Adenine + Alpha-D-Ribose 1-phosphate  (cytosol)
   Genes: WP_003537346.1 or I6I62_RS11440 [WP_003539066_1]

15. Adenine phosphoribosyltransferase, EC 2.4.2.8
   Adenine + 5-Phospho-alpha-D-ribose 1-diphosphate -> AMP + Diphosphate  (cytosol)
   Genes: WP_003538180.1

16. Purine-nucleoside phosphorylase (Deoxyadenosine), EC 2.4.2.1
   Deoxyadenosine + Phosphate <-> 2-Deoxy-D-ribose 1-phosphate + Adenine  (cytosol)
   Genes: WP_003537346.1 or I6I62_RS11440 [WP_003539066_1]

17. Deoxyuridine phosphorylase, EC 2.4.2.4
   Deoxyuridine + Phosphate <-> 2-Deoxy-D-ribose 1-phosphate + Uracil  (cytosol)
   Genes: WP_003536432.1 or WP_003537346.1 or I6I62_RS11440 [WP_003539066_1]

18. Purine-nucleoside phosphorylase (Deoxyguanosine), EC 2.4.2.4
   Deoxyguanosine + Phosphate <-> 2-Deoxy-D-ribose 1-phosphate + Guanine  (cytosol)
   Genes: I6I62_RS11440 [WP_003539066_1]

19. Purine-nucleoside phosphorylase (Deoxyinosine), EC 2.4.2.4
   Deoxyinosine + Phosphate <-> 2-Deoxy-D-ribose 1-phosphate + Hypoxanthine  (cytosol)
   Genes: I6I62_RS11440 [WP_003539066_1]

20. Thymidine phosphorylase, EC 2.4.2.4
   Phosphate + Thymidine <-> 2-Deoxy-D-ribose 1-phosphate + Thymine  (cytosol)
   Genes: WP_003536432.1

21. Hypoxanthine phosphoribosyltransferase (Hypoxanthine), EC 2.4.2.8
   Hypoxanthine + 5-Phospho-alpha-D-ribose 1-diphosphate -> IMP + Diphosphate  (cytosol)
   Genes: hpt [WP_003534974_1]

22. Purine-nucleoside phosphorylase (Inosine), EC 2.4.2.15
   Inosine + Phosphate <-> Hypoxanthine + Alpha-D-Ribose 1-phosphate  (cytosol)
   Genes: I6I62_RS11440 [WP_003539066_1]

23. Purine-nucleoside phosphorylase (Guanosine), EC 2.4.2.15
   Guanosine + Phosphate <-> Guanine + Alpha-D-Ribose 1-phosphate  (cytosol)
   Genes: I6I62_RS11440 [WP_003539066_1]

24. Guanine phosphoribosyltransferase, EC 2.4.2.8
   Guanine + 5-Phospho-alpha-D-ribose 1-diphosphate -> GMP + Diphosphate  (cytosol)
   Genes: hpt [WP_003534974_1] or WP_003538180.1

25. Guanylate kinase (GMP:ATP), EC 2.7.4.8
   ATP + GMP <-> ADP + GDP  (cytosol)
   Genes: gmk [WP_003538467_1]

26. Purine-nucleoside phosphorylase (Xanthosine), EC 2.4.2.1
   Phosphate + Xanthosine <-> Alpha-D-Ribose 1-phosphate + Xanthine  (cytosol)
   Genes: I6I62_RS11440 [WP_003539066_1]

27. Xanthine phosphoribosyltransferase, EC 2.4.2.8
   5-Phospho-alpha-D-ribose 1-diphosphate + Xanthine -> Diphosphate + Xanthosine 5'-phosphate  (cytosol)
   Genes: WP_003538211.1

28. Uracil phosphoribosyltransferase, EC 2.4.2.9
   5-Phospho-alpha-D-ribose 1-diphosphate + Uracil -> Diphosphate + UMP  (cytosol)
   Genes: upp [WP_003535302_1]

29. UMP kinase, EC 2.7.4.4
   ATP + UMP <-> ADP + UDP  (cytosol)
   Genes: pyrH [WP_003538233_1] or cmk [WP_009009409_1]

30. Uridine kinase  ATPUridine, EC 2.7.1.48
   ATP + Uridine -> ADP + H+ + UMP  (cytosol)
   Genes: udk [WP_003538113_1]

31. Uridine kinase (GTP:Uridine), EC 2.7.1.48
   GTP + Uridine -> GDP + H+ + UMP  (cytosol)
   Genes: udk [WP_003538113_1]

32. ATP:cytidine 5'-phosphotransferase, EC 2.7.1.48
   ATP + Cytidine -> ADP + CMP + H+  (cytosol)
   Genes: udk [WP_003538113_1]

33. Cytidine kinase (GTP), EC 2.7.1.48
   Cytidine + GTP -> CMP + GDP + H+  (cytosol)
   Genes: udk [WP_003538113_1]

34. Cytidylate kinase (CMP), EC 2.7.4.25
   ATP + CMP <-> ADP + CDP  (cytosol)
   Genes: cmk [WP_009009409_1]

35. Ribonucleoside-diphosphate reductase (CDP), EC 1.17.4.1
   CDP + Reduced thioredoxin -> DCDP + H2O + Oxidized thioredoxin  (cytosol)
   Genes: trxA [WP_003536100_1] or (I6I62_RS07395 [WP_003537856_1] and WP_009300807.1)

36. Cytidylate kinase (dCMP), EC 2.7.4.25
   ATP + DCMP <-> ADP + DCDP  (cytosol)
   Genes: cmk [WP_009009409_1]

37. Deoxyadenylate kinase, EC 2.7.4.3
   ATP + DAMP <-> ADP + DADP  (cytosol)
   Genes: I6I62_RS12840 [WP_003535263_1] or I6I62_RS15530 [WP_003536847_1]

38. Deoxycytidine deaminase, EC 3.5.4.5
   Deoxycytidine + H+ + H2O -> Deoxyuridine + Ammonium  (cytosol)
   Genes: cdd [WP_003536389_1]

39. Deoxyuridine kinase (ATP:Deoxyuridine), EC 2.7.1.21
   ATP + Deoxyuridine -> ADP + DUMP + H+  (cytosol)
   Genes: I6I62_RS12025 [WP_003535004_1]

40. Thymidylate synthase, EC 2.1.1.45
   DUMP + 5,10-Methylenetetrahydrofolate -> 7,8-Dihydrofolate + DTMP  (cytosol)
   Genes: I6I62_RS07085 [WP_003537939_1] or WP_003537995.1

41. DTMP kinase, EC 2.7.4.9
   ATP + DTMP <-> ADP + DTDP  (cytosol)
   Genes: tmk [WP_003535467_1]

42. Nucleoside-diphosphate kinase (ATP:dTDP), EC 2.7.4.6
   ATP + DTDP <-> ADP + DTTP  (cytosol)

43. Uridylate kinase (dUMP), EC 2.7.4.9
   ATP + DUMP <-> ADP + DUDP  (cytosol)
   Genes: tmk [WP_003535467_1] or pyrH [WP_003538233_1] or cmk [WP_009009409_1]

44. Diguanylate cyclase
   2 GTP -> 2 Diphosphate + Cyclic diguanosine monophosphate  (cytosol)
   Genes: WP_003535648.1 or I6I62_RS14280 [WP_003535697_1] or WP_003535992.1 or WP_003536202.1 or I6I62_RS15605 [WP_003536873_1] or WP_003537064.1 or WP_003537890.1 or I6I62_RS07005 [WP_003537958_1] or I6I62_RS06275 [WP_003538120_1] or I6I62_RS05885 [WP_003538210_1] or WP_003538274.1 or WP_003538808.1 or I6I62_RS14535 [WP_009300381_1]

45. GTP amine hydrolysis (spontaneous)
   GTP + H+ + H2O -> Ammonium + XTP  (cytosol)
   Genes: none (spontaneous)

46. Nucleoside triphosphate pyrophosphorylase (xtp), EC 3.6.1.66
   H2O + XTP -> H+ + Diphosphate + Xanthosine 5'-phosphate  (cytosol)
   Genes: WP_003536063.1

47. Linear diguanylate phosphodiesterase
   H2O + 5-Phosphoguanylyl(3->5)guanosine -> 2 GMP + H+  (cytosol)

48. Nucleoside-diphosphate kinase (ATP:UDP), EC 2.7.4.6
   ATP + UDP <-> ADP + UTP  (cytosol)

49. Ribonucleoside triphosphate reductase  UTP, EC 1.17.4.2
   Reduced thioredoxin + UTP -> DUTP + H2O + Oxidized thioredoxin  (cytosol)
   Genes: WP_003535054.1 or trxA [WP_003536100_1] or I6I62_RS16930 [WP_008791115_1]

50. DUTP diphosphatase, EC 3.6.1.23
   DUTP + H2O -> DUMP + H+ + Diphosphate  (cytosol)
   Genes: I6I62_RS12305 [WP_003535086_1]

51. Nicotinate-nucleotide adenylyltransferase, EC 2.7.7.18
   ATP + H+ + Nicotinate D-ribonucleotide <-> Deamino-NAD+ + Diphosphate  (cytosol)
   Genes: I6I62_RS05310 [WP_003538375_1]

52. Nucleoside-triphosphatase (GTP), EC 3.6.5.6
   GTP + H2O -> GDP + H+ + Phosphate  (cytosol)
   Genes: rsgA [WP_003538448_1]

53. Nucleoside-triphosphatase (CTP), EC 3.6.1.5
   CTP + H2O -> CDP + H+ + Phosphate  (cytosol)
   Genes: rsgA [WP_003538448_1]

54. Nucleoside triphosphate pyrophosphorylase (gtp), EC 3.6.1.8
   GTP + H2O -> GMP + H+ + Diphosphate  (cytosol)
   Genes: I6I62_RS07445 [WP_003537837_1]

55. Nucleoside triphosphate pyrophosphorylase (ctp), EC 3.6.1.8
   CTP + H2O -> CMP + H+ + Diphosphate  (cytosol)
   Genes: I6I62_RS07680 [WP_003537775_1] or I6I62_RS03050 [WP_008791444_1]

56. Ribonucleoside-diphosphate reductase (ADP), EC 1.17.4.1
   ADP + Reduced thioredoxin -> DADP + H2O + Oxidized thioredoxin  (cytosol)
   Genes: trxA [WP_003536100_1] or (I6I62_RS07395 [WP_003537856_1] and WP_009300807.1)

57. Ribonucleoside-diphosphate reductase (GDP), EC 1.17.4.1
   GDP + Reduced thioredoxin -> DGDP + H2O + Oxidized thioredoxin  (cytosol)
   Genes: trxA [WP_003536100_1] or (I6I62_RS07395 [WP_003537856_1] and WP_009300807.1)

58. Deoxyguanylate kinase (dGMP:ATP), EC 2.7.4.8
   ATP + DGMP <-> ADP + DGDP  (cytosol)
   Genes: gmk [WP_003538467_1]

59. Nucleoside-diphosphate kinase (ATP:dGDP), EC 2.7.4.6
   ATP + DGDP <-> ADP + DGTP  (cytosol)

60. Nucleoside triphosphate pyrophosphorylase (dgtp), EC 3.6.1.19
   DGTP + H2O -> DGMP + H+ + Diphosphate  (cytosol)
   Genes: I6I62_RS07445 [WP_003537837_1]

61. Nucleoside triphosphate tripolyhydrolase, EC 3.1.5.1
   DGTP + H2O -> Deoxyguanosine + Inorganic triphosphate  (cytosol)
   Genes: I6I62_RS07970 [WP_008792930_1]

62. Ribonucleoside-diphosphate reductase (UDP), EC 1.17.4.1
   Reduced thioredoxin + UDP -> DUDP + H2O + Oxidized thioredoxin  (cytosol)
   Genes: trxA [WP_003536100_1] or (I6I62_RS07395 [WP_003537856_1] and WP_009300807.1)

63. Ribonucleoside triphosphate reductase  ATP, EC 1.17.4.2
   ATP + Reduced thioredoxin -> DATP + H2O + Oxidized thioredoxin  (cytosol)
   Genes: WP_003535054.1 or trxA [WP_003536100_1] or I6I62_RS16930 [WP_008791115_1]

64. DATP amine hydrolysis (spontaneous)
   DATP + H+ + H2O -> DITP + Ammonium  (cytosol)
   Genes: none (spontaneous)

65. Nucleoside triphosphate pyrophosphorylase (ditp), EC 3.6.1.66
   DITP + H2O -> DIMP + H+ + Diphosphate  (cytosol)
   Genes: WP_003536063.1

66. 5'-nucleotidase (dIMP)
   DIMP + H2O -> Deoxyinosine + Phosphate  (cytosol)

67. Ribonucleoside triphosphate reductase  GTP, EC 1.17.4.2
   GTP + Reduced thioredoxin -> DGTP + H2O + Oxidized thioredoxin  (cytosol)
   Genes: WP_003535054.1 or trxA [WP_003536100_1] or I6I62_RS16930 [WP_008791115_1]

68. Ribonucleoside triphosphate reductase  CTP, EC 1.17.4.2
   CTP + Reduced thioredoxin -> DCTP + H2O + Oxidized thioredoxin  (cytosol)
   Genes: WP_003535054.1 or trxA [WP_003536100_1] or I6I62_RS16930 [WP_008791115_1]

69. Nucleoside triphosphate pyrophosphorylase (dctp), EC 3.6.1.65
   DCTP + H2O -> DCMP + H+ + Diphosphate  (cytosol)
   Genes: I6I62_RS07680 [WP_003537775_1] or I6I62_RS03050 [WP_008791444_1]

70. Thymidine kinase (ATP:thymidine), EC 2.7.1.21
   ATP + Thymidine -> ADP + DTMP + H+  (cytosol)
   Genes: I6I62_RS12025 [WP_003535004_1]

Subsystem: Nucleotide Salvage Pathway